One subsystem of AGORA2 Salmonella enterica subsp enterica serovar Enteritidis str CDC 2010K 0956, a genome-scale metabolic model of Salmonella enterica subsp enterica serovar Enteritidis str CDC 2010K 0956, version 2.01: 406 reactions (part 1 of 2).

1. (S)-propane-1,2-diol diffusion extracellular to periplasm
   (S)-propane-1,2-diol [extracellular space] <-> (S)-propane-1,2-diol [periplasm]

2. S-Propane-1,2-diol facilitated transport, periplasmatic
   (S)-propane-1,2-diol [periplasm] <-> (S)-propane-1,2-diol [cytosol]

3. 1,5-Diaminopentane diffusion extracellular to periplasm
   1,5-Diaminopentane [extracellular space] <-> 1,5-Diaminopentane [periplasm]

4. Lysine/Cadaverine antiporter, periplasmatic
   1,5-Diaminopentane [cytosol] + H+ [periplasm] + L-lysine [periplasm] <-> 1,5-Diaminopentane [periplasm] + H+ [cytosol] + L-lysine [cytosol]

5. L-lysine reversible transport via proton symport, periplasmatic
   H+ [periplasm] + L-lysine [periplasm] <-> H+ [cytosol] + L-lysine [cytosol]

6. L-lysine transport out via proton antiport (cytoplasm to extracellular), periplasmatic
   H+ [periplasm] + L-lysine [cytosol] -> H+ [cytosol] + L-lysine [periplasm]

7. L-lysine diffusion extracellular to periplasm
   L-lysine [extracellular space] <-> L-lysine [periplasm]

8. 1,5-Diaminopentane (cadaverine) export, periplasmatic
   1,5-Diaminopentane [cytosol] -> 1,5-Diaminopentane [periplasm]

9. 2-Dehydro-3-deoxy-D-gluconate diffusion extracellular to periplasm
   2-Dehydro-3-deoxy-D-gluconate [extracellular space] <-> 2-Dehydro-3-deoxy-D-gluconate [periplasm]

10. 2-dehydro-3-deoxy-D-gluconate transport via proton symport, reversible, periplasmatic
   2-Dehydro-3-deoxy-D-gluconate [periplasm] + H+ [periplasm] <-> 2-Dehydro-3-deoxy-D-gluconate [cytosol] + H+ [cytosol]

11. 2-Demethylmenaquinone 8 diffusion extracellular to periplasm
   2-Demethylmenaquinone 8 [extracellular space] <-> 2-Demethylmenaquinone 8 [periplasm]

12. 2-Demethylmenaquinone 8 uptake via ABC transporter, periplasmatic
   2-Demethylmenaquinone 8 [periplasm] + ATP [cytosol] + H2O [cytosol] -> 2-Demethylmenaquinone 8 [cytosol] + ADP [cytosol] + H+ [cytosol] + phosphate [cytosol]

13. (3,4-dihydroxyphenyl)acetate diffusion extracellular to periplasm
   (3,4-dihydroxyphenyl)acetate [extracellular space] <-> (3,4-dihydroxyphenyl)acetate [periplasm]

14. (3,4-dihydroxyphenyl)acetate transport in via proton symport reversible, periplasmatic
   (3,4-dihydroxyphenyl)acetate [periplasm] + H+ [periplasm] <-> (3,4-dihydroxyphenyl)acetate [cytosol] + H+ [cytosol]

15. L-dopa diffusion extracellular to periplasm
   L-dopa [extracellular space] <-> L-dopa [periplasm]

16. L-Dopa/Dopamine antiport, periplasmatic
   L-dopa [periplasm] + Dopamine [cytosol] <-> L-dopa [cytosol] + Dopamine [periplasm]

17. Dopamine diffusion extracellular to periplasm
   Dopamine [extracellular space] <-> Dopamine [periplasm]

18. 3-Hydroxyphenylacetate diffusion extracellular to periplasm
   3-Hydroxyphenylacetate [extracellular space] <-> 3-Hydroxyphenylacetate [periplasm]

19. 3-Hydroxyphenylacetate transport in via proton symport reversible, periplasmatic
   3-Hydroxyphenylacetate [periplasm] + H+ [periplasm] <-> 3-Hydroxyphenylacetate [cytosol] + H+ [cytosol]

20. 4-Aminobutanoate diffusion extracellular to periplasm
   4-Aminobutanoate [extracellular space] <-> 4-Aminobutanoate [periplasm]

21. Transport of 4-Aminobutyrate  via Proton Symport, Reversible, periplasmatic
   4-Aminobutanoate [periplasm] + H+ [periplasm] <-> 4-Aminobutanoate [cytosol] + H+ [cytosol]

22. 5-aminosalicylic acid (Mesalamine) diffusion extracellular to periplasm
   5-Aminosalicylic Acid (Mesalamine) [extracellular space] <-> 5-Aminosalicylic Acid (Mesalamine) [periplasm]

23. 5-aminosalicylic acid permease, periplasmatic
   5-Aminosalicylic Acid (Mesalamine) [periplasm] <-> 5-Aminosalicylic Acid (Mesalamine) [cytosol]

24. 5-Fluorouracil diffusion extracellular to periplasm
   5-Fluorouracil [extracellular space] <-> 5-Fluorouracil [periplasm]

25. 5-Fluorouracil transport via Faciliated Diffusion, periplasmatic
   5-Fluorouracil [periplasm] <-> 5-Fluorouracil [cytosol]

26. 7-Aminoclonazepam diffusion extracellular to periplasm
   7-Aminoclonazepam [extracellular space] <-> 7-Aminoclonazepam [periplasm]

27. N-Acetyl-5-Aminosalicylic Acid permease, periplasmatic
   N-Acetyl-5-Aminosalicylic Acid [cytosol] <-> N-Acetyl-5-Aminosalicylic Acid [periplasm]

28. N-Acetyl-5-Aminosalicylic Acid diffusion extracellular to periplasm
   N-Acetyl-5-Aminosalicylic Acid [extracellular space] <-> N-Acetyl-5-Aminosalicylic Acid [periplasm]

29. acetaldehyde diffusion extracellular to periplasm
   Acetaldehyde [extracellular space] <-> Acetaldehyde [periplasm]

30. Acetaldehyde Reversible Transport, periplasmatic
   Acetaldehyde [periplasm] <-> Acetaldehyde [cytosol]

31. N-acetyl-D-glucosamine diffusion extracellular to periplasm
   N-acetyl-D-glucosamine [extracellular space] <-> N-acetyl-D-glucosamine [periplasm]

32. N-acetylglucosamine transport via proton symport irreversible, periplasmatic
   N-acetyl-D-glucosamine [periplasm] + H+ [periplasm] -> N-acetyl-D-glucosamine [cytosol] + H+ [cytosol]

33. N-Acetyl-D-glucosamine transport via PEP:Pyr PTS, periplasmatic
   N-acetyl-D-glucosamine [periplasm] + Phosphoenolpyruvate [cytosol] -> N-acetyl-D-glucosamine 6-phosphate(2-) [cytosol] + Pyruvate [cytosol]

34. Transport of Pyruvate Reversible via Proton Symport, periplasmatic
   H+ [periplasm] + Pyruvate [periplasm] <-> H+ [cytosol] + Pyruvate [cytosol]

35. N-Acetylisoniazid permease, periplasmatic
   N-Acetylisoniazid [cytosol] <-> N-Acetylisoniazid [periplasm]

36. N-Acetylisoniazid diffusion extracellular to periplasm
   N-Acetylisoniazid [extracellular space] <-> N-Acetylisoniazid [periplasm]

37. N-acetylneuraminate diffusion extracellular to periplasm
   N-acetylneuraminate [extracellular space] <-> N-acetylneuraminate [periplasm]

38. N-acetylneuraminic acid uptake via ABC transporter, periplasmatic
   N-acetylneuraminate [periplasm] + ATP [cytosol] + H2O [cytosol] -> N-acetylneuraminate [cytosol] + ADP [cytosol] + H+ [cytosol] + phosphate [cytosol]

39. acetate diffusion extracellular to periplasm
   Acetate [extracellular space] <-> Acetate [periplasm]

40. acetate transporter, periplasmatic
   Acetate [periplasm] <-> Acetate [cytosol]

41. Adenine diffusion extracellular to periplasm
   Adenine [extracellular space] <-> Adenine [periplasm]

42. Adenosylcobalamin diffusion extracellular to periplasm
   Adenosylcobalamin [extracellular space] <-> Adenosylcobalamin [periplasm]

43. Adenosylcobalamin transport via ABC system, periplasmatic
   Adenosylcobalamin [periplasm] + ATP [cytosol] + H2O [cytosol] -> Adenosylcobalamin [cytosol] + ADP [cytosol] + H+ [cytosol] + phosphate [cytosol]

44. Release of B12 by SIMPle Diffusion, periplasmatic
   Adenosylcobalamin [cytosol] -> Adenosylcobalamin [periplasm]

45. 2-Oxoglutarate diffusion extracellular to periplasm
   2-Oxoglutarate [extracellular space] <-> 2-Oxoglutarate [periplasm]

46. 2-oxoglutarate reversible transport via symport, periplasmatic
   2-Oxoglutarate [periplasm] + H+ [periplasm] <-> 2-Oxoglutarate [cytosol] + H+ [cytosol]

47. L-alanyl-L-aspartate diffusion extracellular to periplasm
   L-alanyl-L-aspartate [extracellular space] <-> L-alanyl-L-aspartate [periplasm]

48. L-alanyl-L-aspartate transport via ABC system, periplasmatic
   L-alanyl-L-aspartate [periplasm] + ATP [cytosol] + H2O [cytosol] -> ADP [cytosol] + L-alanyl-L-aspartate [cytosol] + H+ [cytosol] + phosphate [cytosol]

49. L-alanyl-L-glutamine diffusion extracellular to periplasm
   L-alanyl-L-glutamine [extracellular space] <-> L-alanyl-L-glutamine [periplasm]

50. L-alanyl-L-glutamine transport via ABC system, periplasmatic
   L-alanyl-L-glutamine [periplasm] + ATP [cytosol] + H2O [cytosol] -> ADP [cytosol] + L-alanyl-L-glutamine [cytosol] + H+ [cytosol] + phosphate [cytosol]

51. L-alanyl-L-glutamate diffusion extracellular to periplasm
   L-alanyl-L-glutamate [extracellular space] <-> L-alanyl-L-glutamate [periplasm]

52. L-alanyl-L-glutamate transport via ABC system, periplasmatic
   L-alanyl-L-glutamate [periplasm] + ATP [cytosol] + H2O [cytosol] -> ADP [cytosol] + L-alanyl-L-glutamate [cytosol] + H+ [cytosol] + phosphate [cytosol]

53. L-alanylglycine diffusion extracellular to periplasm
   L-alanylglycine [extracellular space] <-> L-alanylglycine [periplasm]

54. L-alanylglycine transport via ABC system, periplasmatic
   L-alanylglycine [periplasm] + ATP [cytosol] + H2O [cytosol] -> ADP [cytosol] + L-alanylglycine [cytosol] + H+ [cytosol] + phosphate [cytosol]

55. L-alanyl-L-histidine diffusion extracellular to periplasm
   L-alanyl-L-histidine [extracellular space] <-> L-alanyl-L-histidine [periplasm]

56. L-alanyl-L-histidine transport via ABC system, periplasmatic
   L-alanyl-L-histidine [periplasm] + ATP [cytosol] + H2O [cytosol] -> ADP [cytosol] + L-alanyl-L-histidine [cytosol] + H+ [cytosol] + phosphate [cytosol]

57. L-alanyl-L-leucine diffusion extracellular to periplasm
   L-alanyl-L-leucine [extracellular space] <-> L-alanyl-L-leucine [periplasm]

58. L-alanyl-L-leucine transport via ABC system, periplasmatic
   L-alanyl-L-leucine [periplasm] + ATP [cytosol] + H2O [cytosol] -> ADP [cytosol] + L-alanyl-L-leucine [cytosol] + H+ [cytosol] + phosphate [cytosol]

59. L-alanyl-L-threonine diffusion extracellular to periplasm
   L-alanyl-L-threonine [extracellular space] <-> L-alanyl-L-threonine [periplasm]

60. L-alanyl-L-threonine transport via ABC system, periplasmatic
   L-alanyl-L-threonine [periplasm] + ATP [cytosol] + H2O [cytosol] -> ADP [cytosol] + L-alanyl-L-threonine [cytosol] + H+ [cytosol] + phosphate [cytosol]

61. D-alanine diffusion extracellular to periplasm
   D-alanine [extracellular space] <-> D-alanine [periplasm]

62. D-Alanine Transport via Proton Symport, periplasmatic
   D-alanine [periplasm] + H+ [periplasm] <-> D-alanine [cytosol] + H+ [cytosol]

63. L-alanine diffusion extracellular to periplasm
   L-alanine [extracellular space] <-> L-alanine [periplasm]

64. Transport of Alanine via Pat4, periplasmatic
   L-alanine [periplasm] <-> L-alanine [cytosol]

65. L-alanine transport in via proton symport, periplasmatic
   L-alanine [periplasm] + H+ [periplasm] -> L-alanine [cytosol] + H+ [cytosol]

66. Allantoin diffusion extracellular to periplasm
   Allantoin [extracellular space] <-> Allantoin [periplasm]

67. Allatoin transport in via proton symport, periplasmatic
   Allantoin [periplasm] + H+ [periplasm] <-> Allantoin [cytosol] + H+ [cytosol]

68. 7-Amino Nitrozepam diffusion extracellular to periplasm
   7-Amino Nitrozepam [extracellular space] <-> 7-Amino Nitrozepam [periplasm]

69. L-arabinose diffusion extracellular to periplasm
   L-arabinose [extracellular space] <-> L-arabinose [periplasm]

70. L-arabinose transport via ABC system, periplasmatic, EC 3.6.3.17
   L-arabinose [periplasm] + ATP [cytosol] + H2O [cytosol] -> ADP [cytosol] + L-arabinose [cytosol] + H+ [cytosol] + phosphate [cytosol]

71. Arbutin diffusion extracellular to periplasm
   Arbutin [extracellular space] <-> Arbutin [periplasm]

72. arbutin transport via PEP:Pyr PTS, periplasmatic
   Arbutin [periplasm] + Phosphoenolpyruvate [cytosol] -> Arbutin 6-phosphate [cytosol] + Pyruvate [cytosol]

73. L-arginine diffusion extracellular to periplasm
   L-arginine [extracellular space] <-> L-arginine [periplasm]

74. Y+Lat2 Utilized Transport, periplasmatic
   L-arginine [periplasm] + Ornithine [cytosol] <-> L-arginine [cytosol] + Ornithine [periplasm]

75. ornithine transport via ABC system, periplasmatic, EC 3.6.3.21
   ATP [cytosol] + H2O [cytosol] + Ornithine [periplasm] -> ADP [cytosol] + H+ [cytosol] + Ornithine [cytosol] + phosphate [cytosol]

76. orntithine reversible transport in via proton symport, periplasmatic
   H+ [periplasm] + Ornithine [periplasm] <-> H+ [cytosol] + Ornithine [cytosol]

77. putrescine/ornithine antiporter, periplasmatic
   Ornithine [cytosol] + Putrescine [periplasm] <-> Ornithine [periplasm] + Putrescine [cytosol]

78. Ornithine diffusion extracellular to periplasm
   Ornithine [extracellular space] <-> Ornithine [periplasm]

79. L-aspartate diffusion extracellular to periplasm
   L-aspartate [extracellular space] <-> L-aspartate [periplasm]

80. L-aspartate transport via ABC system, periplasmatic, EC 3.6.3.21
   L-aspartate [periplasm] + ATP [cytosol] + H2O [cytosol] -> ADP [cytosol] + L-aspartate [cytosol] + H+ [cytosol] + phosphate [cytosol]

81. Aspartate transport via proton symport (2 H) irreversible, periplasmatic
   L-aspartate [periplasm] + 2 H+ [periplasm] -> L-aspartate [cytosol] + 2 H+ [cytosol]

82. L-asparate transport via proton symport (3 H), periplasmatic
   L-aspartate [periplasm] + 3 H+ [periplasm] -> L-aspartate [cytosol] + 3 H+ [cytosol]

83. (R)-3-hydroxybutyrate diffusion extracellular to periplasm
   (R)-3-hydroxybutyrate [extracellular space] <-> (R)-3-hydroxybutyrate [periplasm]

84. Transport of (R)-3-hydroxybutanoate [extraorganism-cytosol](passive), periplasmatic
   (R)-3-hydroxybutyrate [periplasm] <-> (R)-3-hydroxybutyrate [cytosol]

85. Benzamide transport via proton symport, periplasm
   Benzamide [periplasm] + H+ [periplasm] <-> Benzamide [cytosol] + H+ [cytosol]

86. beta-glucuronidase reaction product export Benzoate, periplasmatic
   benzoate [cytosol] -> benzoate [periplasm]

87. benzoate diffusion extracellular to periplasm
   benzoate [extracellular space] <-> benzoate [periplasm]

88. calcium(2+) diffusion extracellular to periplasm, EC 3.6.3.8
   calcium(2+) [extracellular space] <-> calcium(2+) [periplasm]

89. Calcium transport via proton antiport, irreversible, periplasmatic
   calcium(2+) [periplasm] + H+ [cytosol] -> calcium(2+) [cytosol] + H+ [periplasm]

90. Cob(I)alamin diffusion extracellular to periplasm
   Cob(I)alamin [extracellular space] <-> Cob(I)alamin [periplasm]

91. Cob(1)alamin transport via ABC system, periplasmatic, EC 3.6.3.33
   ATP [cytosol] + Cob(I)alamin [periplasm] + H2O [cytosol] -> ADP [cytosol] + Cob(I)alamin [cytosol] + H+ [cytosol] + phosphate [cytosol]

92. Cobalamin secretion, periplasmatic
   Cob(I)alamin [cytosol] -> Cob(I)alamin [periplasm]

93. Cob(II)alamin diffusion extracellular to periplasm
   Cob(II)alamin [extracellular space] <-> Cob(II)alamin [periplasm]

94. Cob(II)alamin transport via ABC system, periplasmatic
   ATP [cytosol] + Cob(II)alamin [periplasm] + H2O [cytosol] -> ADP [cytosol] + Cob(II)alamin [cytosol] + H+ [cytosol] + phosphate [cytosol]

95. cadmium transport out via ABC system, periplasmatic
   ATP [cytosol] + Cadmium [cytosol] + H2O [cytosol] -> ADP [cytosol] + Cadmium [periplasm] + H+ [cytosol] + phosphate [cytosol]

96. Cadmium diffusion extracellular to periplasm
   Cadmium [extracellular space] <-> Cadmium [periplasm]

97. L-cysteinylglycine diffusion extracellular to periplasm
   L-cysteinylglycine [extracellular space] <-> L-cysteinylglycine [periplasm]

98. L-cysteinylglycine transport via ABC system, periplasmatic
   ATP [cytosol] + L-cysteinylglycine [periplasm] + H2O [cytosol] -> ADP [cytosol] + L-cysteinylglycine [cytosol] + H+ [cytosol] + phosphate [cytosol]

99. Chloramphenicol diffusion extracellular to periplasm
   Chloramphenicol [extracellular space] <-> Chloramphenicol [periplasm]

100. Citrate diffusion extracellular to periplasm
   Citrate [extracellular space] <-> Citrate [periplasm]

101. citrate transport in via proton symport, periplasmatic
   Citrate [periplasm] + H+ [periplasm] -> Citrate [cytosol] + H+ [cytosol]

102. Citrate transport via succinate antiport, periplasmatic
   Citrate [periplasm] + Succinate [cytosol] <-> Citrate [cytosol] + Succinate [periplasm]

103. succinate transport via proton symport (2 H), periplasmatic
   2 H+ [periplasm] + Succinate [periplasm] -> 2 H+ [cytosol] + Succinate [cytosol]

104. Succinate transport via diffusion, periplasmatic
   Succinate [cytosol] <-> Succinate [periplasm]

105. Succintate transport via proton symport (3 H), periplasmatic
   3 H+ [periplasm] + Succinate [periplasm] -> 3 H+ [cytosol] + Succinate [cytosol]

106. Succinate diffusion extracellular to periplasm
   Succinate [extracellular space] <-> Succinate [periplasm]

107. Chloride diffusion extracellular to periplasm
   Chloride [extracellular space] <-> Chloride [periplasm]

108. Major Facilitator(MFS) TCDB:2.A.1.14.6, periplasmatic
   Chloride [periplasm] <-> Chloride [cytosol]

109. carbon dioxide diffusion extracellular to periplasm
   CO2 [extracellular space] <-> CO2 [periplasm]

110. CO2 Transporter via Diffusion, periplasmatic
   CO2 [periplasm] <-> CO2 [cytosol]

111. Co2+ diffusion extracellular to periplasm
   Co2+ [extracellular space] <-> Co2+ [periplasm]

112. cobalt transport in/out via permease (no H+), periplasmatic
   Co2+ [cytosol] <-> Co2+ [periplasm]

113. L-Carnitine diffusion extracellular to periplasm
   L-Carnitine [extracellular space] <-> L-Carnitine [periplasm]

114. Carnitine/butyrobetaine antiporter, periplasmatic
   L-Carnitine [periplasm] + gamma-butyrobetaine [cytosol] <-> L-Carnitine [cytosol] + gamma-butyrobetaine [periplasm]

115. gamma-butyrobetaine diffusion extracellular to periplasm
   gamma-butyrobetaine [extracellular space] <-> gamma-butyrobetaine [periplasm]

116. cytosine diffusion extracellular to periplasm
   cytosine [extracellular space] <-> cytosine [periplasm]

117. cytosine transport in via proton symport, periplasmatic
   cytosine [periplasm] + H+ [periplasm] -> cytosine [cytosol] + H+ [cytosol]

118. crotonobetaine diffusion extracellular to periplasm
   crotonobetaine [extracellular space] <-> crotonobetaine [periplasm]

119. Crotonobetaine transport, periplasmatic
   crotonobetaine [cytosol] -> crotonobetaine [periplasm]

120. Cu2+ diffusion extracellular to periplasm
   Cu2+ [extracellular space] <-> Cu2+ [periplasm]

121. Copper transport via ABC system, periplasmatic
   ATP [cytosol] + Cu2+ [periplasm] + H2O [cytosol] -> ADP [cytosol] + Cu2+ [cytosol] + H+ [cytosol] + phosphate [cytosol]

122. Copper export via ATPase, periplasmatic
   ATP [cytosol] + Cu2+ [cytosol] + H2O [cytosol] -> ADP [cytosol] + Cu2+ [periplasm] + H+ [cytosol] + phosphate [cytosol]

123. L-cysteine diffusion extracellular to periplasm
   L-cysteine [extracellular space] <-> L-cysteine [periplasm]

124. L-cysteine reversible transport via proton symport, periplasmatic
   L-cysteine [periplasm] + H+ [periplasm] <-> L-cysteine [cytosol] + H+ [cytosol]

125. Clonazepam diffusion extracellular to periplasm
   Clonazepam [extracellular space] <-> Clonazepam [periplasm]

126. Gemcitabine diffusion extracellular to periplasm
   Gemcitabine [extracellular space] <-> Gemcitabine [periplasm]

127. Cytidine Deaminase (Gemcitabine), periplasmatic
   Gemcitabine + H2O + H+ -> 2,2-Difluorodeoxyuridine + Ammonium  (periplasm)

128. 2,2-Difluorodeoxyuridine diffusion extracellular to periplasm
   2,2-Difluorodeoxyuridine [extracellular space] <-> 2,2-Difluorodeoxyuridine [periplasm]

129. Dimethyl sulfoxide diffusion extracellular to periplasm
   Dimethyl sulfoxide [extracellular space] <-> Dimethyl sulfoxide [periplasm]

130. Dimethyl sulfide diffusion extracellular to periplasm
   Dimethyl sulfide [extracellular space] <-> Dimethyl sulfide [periplasm]

131. 2-deoxy-D-ribose diffusion extracellular to periplasm
   2-deoxy-D-ribose [extracellular space] <-> 2-deoxy-D-ribose [periplasm]

132. Deoxyribose transport via ABC system, periplasmatic
   ATP [cytosol] + 2-deoxy-D-ribose [periplasm] + H2O [cytosol] -> ADP [cytosol] + 2-deoxy-D-ribose [cytosol] + H+ [cytosol] + phosphate [cytosol]

133. etha[c] diffusion extracellular to periplasm
   Ethanolamine [extracellular space] <-> Ethanolamine [periplasm]

134. Ethanolamine transport in via proton symport, periplasmatic
   Ethanolamine [periplasm] + H+ [periplasm] -> Ethanolamine [cytosol] + H+ [cytosol]

135. ethanol diffusion extracellular to periplasm
   Ethanol [extracellular space] <-> Ethanol [periplasm]

136. ethanol reversible transport via proton symport, periplasmatic
   Ethanol [periplasm] + H+ [periplasm] <-> Ethanol [cytosol] + H+ [cytosol]

137. 5-Fluorocytosine diffusion extracellular to periplasm
   5-Fluorocytosine [extracellular space] <-> 5-Fluorocytosine [periplasm]

138. 5-fluorocytosine transport via Faciliated Diffusion, periplasmatic
   5-Fluorocytosine [periplasm] <-> 5-Fluorocytosine [cytosol]

139. Fe2+ diffusion extracellular to periplasm
   Fe2+ [extracellular space] <-> Fe2+ [periplasm]

140. iron (II) transport via ABC system, periplasmatic
   ATP [cytosol] + Fe2+ [periplasm] + H2O [cytosol] -> ADP [cytosol] + Fe2+ [cytosol] + H+ [cytosol] + phosphate [cytosol]

141. Fe3+ diffusion extracellular to periplasm
   Fe3+ [extracellular space] <-> Fe3+ [periplasm]

142. iron (III) transport via ABC system, periplasmatic, EC 3.6.3.30
   ATP [cytosol] + Fe3+ [periplasm] + H2O [cytosol] -> ADP [cytosol] + Fe3+ [cytosol] + H+ [cytosol] + phosphate [cytosol]

143. Ferrichrome diffusion extracellular to periplasm
   Ferrichrome [extracellular space] <-> Ferrichrome [periplasm]

144. Ferrichrome transport via ABC module, periplasmatic, EC 3.6.3.34
   ATP [cytosol] + Ferrichrome [periplasm] + H2O [cytosol] -> ADP [cytosol] + Ferrichrome [cytosol] + H+ [cytosol] + phosphate [cytosol]

145. Formate diffusion extracellular to periplasm
   Formate [extracellular space] <-> Formate [periplasm]

146. formate transport in via proton symport, periplasmatic
   Formate [periplasm] + H+ [periplasm] <-> Formate [cytosol] + H+ [cytosol]

147. D-Fructose diffusion extracellular to periplasm
   D-Fructose [extracellular space] <-> D-Fructose [periplasm]

148. D-fructose transport via PEP:Pyr PTS, periplasmatic
   D-Fructose [periplasm] + Phosphoenolpyruvate [cytosol] -> D-Fructose 1-phosphate [cytosol] + Pyruvate [cytosol]

149. L-Fucose 1-phosphate diffusion extracellular to periplasm
   L-Fucose 1-phosphate [extracellular space] <-> L-Fucose 1-phosphate [periplasm]

150. Fucose 1-phosphate transport via phosphate antiport, periplasmatic
   L-Fucose 1-phosphate [periplasm] + 2 phosphate [cytosol] <-> L-Fucose 1-phosphate [cytosol] + 2 phosphate [periplasm]

151. L-fucose diffusion extracellular to periplasm
   L-fucose [extracellular space] <-> L-fucose [periplasm]

152. L-fucose transport via proton symport (2 per proton), periplasmatic
   2 L-fucose [periplasm] + H+ [periplasm] <-> 2 L-fucose [cytosol] + H+ [cytosol]

153. Fumarate diffusion extracellular to periplasm
   Fumarate [extracellular space] <-> Fumarate [periplasm]

154. Fumarate transport via proton symport (2 H), periplasmatic
   Fumarate [periplasm] + 2 H+ [periplasm] -> Fumarate [cytosol] + 2 H+ [cytosol]

155. fumarate reversible transport via symport, periplasmatic
   Fumarate [periplasm] + H+ [periplasm] <-> Fumarate [cytosol] + H+ [cytosol]

156. D-Glucose 6-phosphate diffusion extracellular to periplasm
   D-Glucose 6-phosphate [extracellular space] <-> D-Glucose 6-phosphate [periplasm]

157. Glucose-6-phosphate transport via phosphate antiport, periplasmatic
   D-Glucose 6-phosphate [periplasm] + 2 phosphate [cytosol] -> D-Glucose 6-phosphate [cytosol] + 2 phosphate [periplasm]

158. D-Galactonate diffusion extracellular to periplasm
   D-Galactonate [extracellular space] <-> D-Galactonate [periplasm]

159. D-galactonate transport via proton symport, reversible, periplasmatic
   D-Galactonate [periplasm] + H+ [periplasm] <-> D-Galactonate [cytosol] + H+ [cytosol]

160. D-Galactarate diffusion extracellular to periplasm
   D-Galactarate [extracellular space] <-> D-Galactarate [periplasm]

161. galactarate transport in via proton symport, periplasmatic
   D-Galactarate [periplasm] + H+ [periplasm] <-> D-Galactarate [cytosol] + H+ [cytosol]

162. galactitol diffusion extracellular to periplasm
   galactitol [extracellular space] <-> galactitol [periplasm]

163. Galactitol transport via PEP:Pyr PTS, periplasmatic
   galactitol [periplasm] + Phosphoenolpyruvate [cytosol] -> Galactitol 1-phosphate [cytosol] + Pyruvate [cytosol]

164. galacturonate transport in via proton symport, periplasmatic
   D-Galacturonate [cytosol] + H+ [cytosol] <-> D-Galacturonate [periplasm] + H+ [periplasm]

165. D-Galacturonate diffusion extracellular to periplasm
   D-Galacturonate [extracellular space] <-> D-Galacturonate [periplasm]

166. D-Galactose diffusion extracellular to periplasm
   D-Galactose [extracellular space] <-> D-Galactose [periplasm]

167. D-galactose transport via ABC system, periplasmatic, EC 3.6.3.17
   ATP [cytosol] + D-Galactose [periplasm] + H2O [cytosol] -> ADP [cytosol] + D-Galactose [cytosol] + H+ [cytosol] + phosphate [cytosol]

168. D-Galactose Transport via Proton Symport, periplasmatic
   D-Galactose [periplasm] + 2 H+ [periplasm] <-> D-Galactose [cytosol] + 2 H+ [cytosol]

169. D-Glucosamine diffusion extracellular to periplasm
   D-Glucosamine [extracellular space] <-> D-Glucosamine [periplasm]

170. D-glucosamine transport via PEP:Pyr PTS, periplasmatic
   D-Glucosamine [periplasm] + Phosphoenolpyruvate [cytosol] -> D-Glucosamine 6-phosphate [cytosol] + Pyruvate [cytosol]

171. glucosamine transport (proton symport), periplasmatic
   D-Glucosamine [periplasm] + H+ [periplasm] <-> D-Glucosamine [cytosol] + H+ [cytosol]

172. gamma-butyrobetaine transport, periplasmatic
   gamma-butyrobetaine [cytosol] -> gamma-butyrobetaine [periplasm]

173. glycolaldehyde diffusion extracellular to periplasm
   glycolaldehyde [extracellular space] <-> glycolaldehyde [periplasm]

174. Glycoaldehydye reversible transport, periplasmatic
   glycolaldehyde [periplasm] <-> glycolaldehyde [cytosol]

175. D-gluconate diffusion extracellular to periplasm
   D-gluconate [extracellular space] <-> D-gluconate [periplasm]

176. D-gluconate transport via proton symport, reversible, periplasmatic
   D-gluconate [periplasm] + H+ [periplasm] <-> D-gluconate [cytosol] + H+ [cytosol]

177. D-glucarate(2-) diffusion extracellular to periplasm
   D-glucarate(2-) [extracellular space] <-> D-glucarate(2-) [periplasm]

178. glucarate transport in via proton symport, periplasmatic
   D-glucarate(2-) [periplasm] + H+ [periplasm] <-> D-glucarate(2-) [cytosol] + H+ [cytosol]

179. D-glucuronate diffusion extracellular to periplasm
   D-glucuronate [extracellular space] <-> D-glucuronate [periplasm]

180. glucuronate transport in via proton symport, periplasmatic
   D-glucuronate [periplasm] + H+ [periplasm] <-> D-glucuronate [cytosol] + H+ [cytosol]

181. D-glucose diffusion extracellular to periplasm
   D-glucose [extracellular space] <-> D-glucose [periplasm]

182. D-glucose transport via ABC system, periplasmatic, EC 3.6.3.17
   ATP [cytosol] + D-glucose [periplasm] + H2O [cytosol] -> ADP [cytosol] + D-glucose [cytosol] + H+ [cytosol] + phosphate [cytosol]

183. D-glucose transport via PEP:Pyr PTS, periplasmatic
   D-glucose [periplasm] + Phosphoenolpyruvate [cytosol] -> D-Glucose 6-phosphate [cytosol] + Pyruvate [cytosol]

184. D-glucose transport in via proton symport, periplasmatic
   D-glucose [periplasm] + H+ [periplasm] -> D-glucose [cytosol] + H+ [cytosol]

185. L-glutamine diffusion extracellular to periplasm
   L-glutamine [extracellular space] <-> L-glutamine [periplasm]

186. L-glutamine transport via ABC system, periplasmatic, EC 3.6.3.21
   ATP [cytosol] + L-glutamine [periplasm] + H2O [cytosol] -> ADP [cytosol] + L-glutamine [cytosol] + H+ [cytosol] + phosphate [cytosol]

187. L-glutamate diffusion extracellular to periplasm
   L-glutamate [extracellular space] <-> L-glutamate [periplasm]

188. L-glutamate transport via ABC system, periplasmatic, EC 3.6.3.21
   ATP [cytosol] + L-glutamate [periplasm] + H2O [cytosol] -> ADP [cytosol] + L-glutamate [cytosol] + H+ [cytosol] + phosphate [cytosol]

189. L-glutamate transport via proton symport, reversible, periplasmatic
   L-glutamate [periplasm] + H+ [periplasm] <-> L-glutamate [cytosol] + H+ [cytosol]

190. Major Facilitator (Mfs) Tcdb:2.A.18.6.3, periplasmatic
   L-glutamate [periplasm] + Sodium [periplasm] -> L-glutamate [cytosol] + Sodium [cytosol]

191. Glycyl-L-asparagine diffusion extracellular to periplasm
   Glycyl-L-asparagine [extracellular space] <-> Glycyl-L-asparagine [periplasm]

192. Glycyl-L-asparagine transport via ABC system, periplasmatic
   ATP [cytosol] + Glycyl-L-asparagine [periplasm] + H2O [cytosol] -> ADP [cytosol] + Glycyl-L-asparagine [cytosol] + H+ [cytosol] + phosphate [cytosol]

193. Glycyl-L-aspartate diffusion extracellular to periplasm
   Glycyl-L-aspartate [extracellular space] <-> Glycyl-L-aspartate [periplasm]

194. Glycyl-L-aspartate transport via ABC system, periplasmatic
   ATP [cytosol] + Glycyl-L-aspartate [periplasm] + H2O [cytosol] -> ADP [cytosol] + Glycyl-L-aspartate [cytosol] + H+ [cytosol] + phosphate [cytosol]

195. glycine betaine diffusion extracellular to periplasm
   glycine betaine [extracellular space] <-> glycine betaine [periplasm]

196. Glycine betaine transport via ABC system, periplasmatic
   ATP [cytosol] + glycine betaine [periplasm] + H2O [cytosol] -> ADP [cytosol] + glycine betaine [cytosol] + H+ [cytosol] + phosphate [cytosol]

197. Glycerol 3-phosphate diffusion extracellular to periplasm
   Glycerol 3-phosphate [extracellular space] <-> Glycerol 3-phosphate [periplasm]

198. sn-Glycerol 3-phosphate transport via ABC system, periplasmatic, EC 3.6.3.20
   ATP [cytosol] + Glycerol 3-phosphate [periplasm] + H2O [cytosol] -> ADP [cytosol] + Glycerol 3-phosphate [cytosol] + H+ [cytosol] + phosphate [cytosol]

199. glycerol-3-phosphate transport in via proton symport irreversible, periplasmatic
   Glycerol 3-phosphate [periplasm] + H+ [periplasm] -> Glycerol 3-phosphate [cytosol] + H+ [cytosol]

Subsystem: Transport, periplasmatic